Glycerophospholipid metabolism in Bacillus thuringiensis serovar kurstaki str HD73 (part 2 of 2)
Subsystem of AGORA2 Bacillus thuringiensis serovar kurstaki str HD73, a genome-scale metabolic model of Bacillus thuringiensis serovar kurstaki str HD73, version 2.01. It holds 191 reactions and 34 genes.

97. anteisoheptadecanoyl-Diacylglycerol kinase (IAHDGK), EC 2.7.1.107
   1,2-Dianteisoheptadecanoyl-sn-glycerol + ATP → ADP + H+ + 1,2-dianteisoheptadecanoyl-sn-glycerol 3-phosphate (14-methyl-hexadecanoyl, anteiso-C17)  (cytosol)
   Genes: HD73_RS22935

98. isotetradecanoyl-glycerol-3-phosphate O-acyltransferase (G3PATI14), EC 2.3.1.15
   Glycerol 3-phosphate + H+ + fa1coa,Iso-C14:0 CoA Isotetradecanoyl-CoA → 1-isotetradecanoyl-sn-glycerol 3-phosphate (12-methyl-tridecanoyl, iso-C14) + CoA  (cytosol)
   Genes: HD73_RS20580 and HD73_RS19310

99. isotetradecanoyl-1-acylglycerol-3-phosphate O-acyltransferase (ACOAAGPATI14), EC 2.3.1.51
   1-isotetradecanoyl-sn-glycerol 3-phosphate (12-methyl-tridecanoyl, iso-C14) + fa1coa,Iso-C14:0 CoA Isotetradecanoyl-CoA → CoA + H+ + 1,2-diisotetradecanoyl-sn-glycerol 3-phosphate (12-methyl-tridecanoyl, iso-C14)  (cytosol)
   Genes: HD73_RS01075 or HD73_RS12625

100. isotetradecanoyl-phosphatidate cytidylyltransferase (DASYNI14), EC 2.7.7.41
   CTP + H+ + 1,2-diisotetradecanoyl-sn-glycerol 3-phosphate (12-methyl-tridecanoyl, iso-C14) → CDP-1,2-diisotetradecanoylglycerol (12-methyl-tridecanoyl, iso-C14) + Diphosphate  (cytosol)
   Genes: HD73_RS20415

101. isotetradecanoyl-CDPdiacylglycerolsn-glycerol-3-phosphate 3-phosphatidyltransferase (PGSAI14), EC 2.7.8.5
   CDP-1,2-diisotetradecanoylglycerol (12-methyl-tridecanoyl, iso-C14) + Glycerol 3-phosphate → CMP + H+ + Phosphatidylglycerophosphate (12-methyltridecanoyl, iso-C14)  (cytosol)
   Genes: HD73_RS20215

102. isotetradecanoyl-Phosphatidylglycerophosphate phosphohydrolase (PGPPI14), EC 3.1.3.27
   H2O + Phosphatidylglycerophosphate (12-methyltridecanoyl, iso-C14) → Phosphatidylglycerol (12-methyltridecanoyl, iso-C14) + phosphate  (cytosol)
   Genes: HD73_RS12950 or HD73_RS07895 or HD73_RS25225

103. isotetradecanoyl-CDPdiacylglycerol-serine O-phosphatidyltransferase (PSSAI14), EC 2.7.8.8
   CDP-1,2-diisotetradecanoylglycerol (12-methyl-tridecanoyl, iso-C14) + L-serine → CMP + H+ + Phosphatidylserine (12-methyl-tridecanoyl, iso-C14)  (cytosol)
   Genes: HD73_RS18695 or HD73_RS08545

104. isotetradecanoyl-phosphatidylserine decarboxylase (PSDI14), EC 4.1.1.65
   H+ + Phosphatidylserine (12-methyl-tridecanoyl, iso-C14) → CO2 + Phosphatidylethanolamine (12-methyl-tridecanoyl, iso-C14)  (cytosol)
   Genes: HD73_RS23125

105. isopentadecanoyl-glycerol-3-phosphate O-acyltransferase (G3PATI15), EC 2.3.1.15
   Glycerol 3-phosphate + H+ + fa3coa,Iso-C15:0 CoA Isopentadecanoyl-CoA → 1-isopentadecanoyl-sn-glycerol 3-phosphate (13-methyl-tetradecanoyl, iso-C15) + CoA  (cytosol)
   Genes: HD73_RS19310 and HD73_RS20580

106. isopentadecanoyl-1-acylglycerol-3-phosphate O-acyltransferase (ACOAAGPATI15), EC 2.3.1.51
   1-isopentadecanoyl-sn-glycerol 3-phosphate (13-methyl-tetradecanoyl, iso-C15) + fa3coa,Iso-C15:0 CoA Isopentadecanoyl-CoA → CoA + H+ + 1,2-diisopentadecanoyl-sn-glycerol 3-phosphate (13-methyl-tetradecanoyl, iso-C15)  (cytosol)
   Genes: HD73_RS01075 or HD73_RS12625

107. isopentadecanoyl-phosphatidate cytidylyltransferase (DASYNI15), EC 2.7.7.41
   CTP + H+ + 1,2-diisopentadecanoyl-sn-glycerol 3-phosphate (13-methyl-tetradecanoyl, iso-C15) → CDP-1,2-diisopentadecanoylglycerol (13-methyl-tetradecanoyl, iso-C15) + Diphosphate  (cytosol)
   Genes: HD73_RS20415

108. isopentadecanoyl-CDPdiacylglycerolsn-glycerol-3-phosphate 3-phosphatidyltransferase (PGSAI15), EC 2.7.8.5
   CDP-1,2-diisopentadecanoylglycerol (13-methyl-tetradecanoyl, iso-C15) + Glycerol 3-phosphate → CMP + H+ + Phosphatidylglycerophosphate (13-methyltetradecanoyl, iso-C15)  (cytosol)
   Genes: HD73_RS20215

109. isopentadecanoyl-Phosphatidylglycerophosphate phosphohydrolase (PGPPI15), EC 3.1.3.27
   H2O + Phosphatidylglycerophosphate (13-methyltetradecanoyl, iso-C15) → Phosphatidylglycerol (13-methyltetradecanoyl, iso-C15) + phosphate  (cytosol)
   Genes: HD73_RS07895 or HD73_RS12950 or HD73_RS25225

110. isopentadecanoyl-CDPdiacylglycerol-serine O-phosphatidyltransferase (PSSAI15), EC 2.7.8.8
   CDP-1,2-diisopentadecanoylglycerol (13-methyl-tetradecanoyl, iso-C15) + L-serine → CMP + H+ + Phosphatidylserine (13-methyl-tetradecanoyl, iso-C15)  (cytosol)
   Genes: HD73_RS18695 or HD73_RS08545

111. isopentadecanoyl-phosphatidylserine decarboxylase (PSDI15), EC 4.1.1.65
   H+ + Phosphatidylserine (13-methyl-tetradecanoyl, iso-C15) → CO2 + Phosphatidylethanolamine (13-methyl-tetradecanoyl, iso-C15)  (cytosol)
   Genes: HD73_RS23125

112. isohexadecanoyl-glycerol-3-phosphate O-acyltransferase (G3PATI16), EC 2.3.1.15
   Glycerol 3-phosphate + H+ + fa6coa,Iso-C16:0 CoA Isohexadecanoyl-CoA → 1-isohexadecanoyl-sn-glycerol 3-phosphate (14-methyl-pentadecanoyl, iso-C16) + CoA  (cytosol)
   Genes: HD73_RS20580 and HD73_RS19310

113. isohexadecanoyl-1-acylglycerol-3-phosphate O-acyltransferase (ACOAAGPATI16), EC 2.3.1.51
   1-isohexadecanoyl-sn-glycerol 3-phosphate (14-methyl-pentadecanoyl, iso-C16) + fa6coa,Iso-C16:0 CoA Isohexadecanoyl-CoA → CoA + H+ + 1,2-diisohexadecanoyl-sn-glycerol 3-phosphate (14-methyl-pentadecanoyl, iso-C16)  (cytosol)
   Genes: HD73_RS12625 or HD73_RS01075

114. isohexadecanoyl-phosphatidate cytidylyltransferase (DASYNI16), EC 2.7.7.41
   CTP + H+ + 1,2-diisohexadecanoyl-sn-glycerol 3-phosphate (14-methyl-pentadecanoyl, iso-C16) → CDP-1,2-diisohexadecanoylglycerol (14-methyl-pentadecanoyl, iso-C16) + Diphosphate  (cytosol)
   Genes: HD73_RS20415

115. isohexadecanoyl-CDPdiacylglycerolsn-glycerol-3-phosphate 3-phosphatidyltransferase (PGSAI16), EC 2.7.8.5
   CDP-1,2-diisohexadecanoylglycerol (14-methyl-pentadecanoyl, iso-C16) + Glycerol 3-phosphate → CMP + H+ + Phosphatidylglycerophosphate (14-methylpentadecanoyl, iso-C16)  (cytosol)
   Genes: HD73_RS20215

116. isohexadecanoyl-Phosphatidylglycerophosphate phosphohydrolase (PGPPI16), EC 3.1.3.27
   H2O + Phosphatidylglycerophosphate (14-methylpentadecanoyl, iso-C16) → Phosphatidylglycerol (14-methylpentadecanoyl, iso-C16) + phosphate  (cytosol)
   Genes: HD73_RS07895 or HD73_RS12950 or HD73_RS25225

117. isohexadecanoyl-CDPdiacylglycerol-serine O-phosphatidyltransferase (PSSAI16), EC 2.7.8.8
   CDP-1,2-diisohexadecanoylglycerol (14-methyl-pentadecanoyl, iso-C16) + L-serine → CMP + H+ + Phosphatidylserine (14-methyl-pentadecanoyl, iso-C16)  (cytosol)
   Genes: HD73_RS08545 or HD73_RS18695

118. isohexadecanoyl-phosphatidylserine decarboxylase (PSDI16), EC 4.1.1.65
   H+ + Phosphatidylserine (14-methyl-pentadecanoyl, iso-C16) → CO2 + Phosphatidylethanolamine (14-methyl-pentadecanoyl, iso-C16)  (cytosol)
   Genes: HD73_RS23125

119. isoheptadecanoyl-glycerol-3-phosphate O-acyltransferase (G3PATI17), EC 2.3.1.15
   Glycerol 3-phosphate + fa11coa, Iso-C17:0 CoA Isoheptadecanoyl-CoA → 1-isoheptadecanoyl-sn-glycerol 3-phosphate (15-methyl-hexadecanoyl, iso-C17) + CoA  (cytosol)
   Genes: HD73_RS20580 and HD73_RS19310

120. isoheptadecanoyl-1-acylglycerol-3-phosphate O-acyltransferase (ACOAAGPATI17), EC 2.3.1.51
   1-isoheptadecanoyl-sn-glycerol 3-phosphate (15-methyl-hexadecanoyl, iso-C17) + fa11coa, Iso-C17:0 CoA Isoheptadecanoyl-CoA → CoA + 1,2-diisoheptadecanoyl-sn-glycerol 3-phosphate (15-methyl-hexadecanoyl, iso-C17)  (cytosol)
   Genes: HD73_RS01075 or HD73_RS12625

121. isoheptadecanoyl-phosphatidate cytidylyltransferase (DASYNI17), EC 2.7.7.41
   CTP + H+ + 1,2-diisoheptadecanoyl-sn-glycerol 3-phosphate (15-methyl-hexadecanoyl, iso-C17) → CDP-1,2-diisoheptadecanoylglycerol (15-methyl-hexadecanoyl, iso-C17) + Diphosphate  (cytosol)
   Genes: HD73_RS20415

122. isoheptadecanoyl-CDPdiacylglycerolsn-glycerol-3-phosphate 3-phosphatidyltransferase (PGSAI17), EC 2.7.8.5
   CDP-1,2-diisoheptadecanoylglycerol (15-methyl-hexadecanoyl, iso-C17) + Glycerol 3-phosphate → CMP + H+ + Phosphatidylglycerophosphate (15-methyl-hexadecanoyl, iso-C17)  (cytosol)
   Genes: HD73_RS20215

123. isoheptadecanoyl-Phosphatidylglycerophosphate phosphohydrolase (PGPPI17), EC 3.1.3.27
   H2O + Phosphatidylglycerophosphate (15-methyl-hexadecanoyl, iso-C17) → Phosphatidylglycerol (15-methyl-hexadecanoyl, iso-C17) + phosphate  (cytosol)
   Genes: HD73_RS25225 or HD73_RS07895 or HD73_RS12950

124. isoheptadecanoyl-CDPdiacylglycerol-serine O-phosphatidyltransferase (PSSAI17), EC 2.7.8.8
   CDP-1,2-diisoheptadecanoylglycerol (15-methyl-hexadecanoyl, iso-C17) + L-serine → CMP + H+ + Phosphatidylserine (15-methyl-hexadecanoyl, iso-C17)  (cytosol)
   Genes: HD73_RS18695 or HD73_RS08545

125. isoheptadecanoyl-phosphatidylserine decarboxylase (PSDI17), EC 4.1.1.65
   H+ + Phosphatidylserine (15-methyl-hexadecanoyl, iso-C17) → CO2 + Phosphatidylethanolamine (15-methyl-hexadecanoyl, iso-C17)  (cytosol)
   Genes: HD73_RS23125

126. isoheptadecanoyl-phosphatidic acid phosphatase (PAI17P), EC 3.1.3.4
   H2O + 1,2-diisoheptadecanoyl-sn-glycerol 3-phosphate (15-methyl-hexadecanoyl, iso-C17) → 1,2-Diisoheptadecanoyl-sn-glycerol + phosphate  (cytosol)

127. isoheptadecanoyl-Diacylglycerol kinase (IHDGK), EC 2.7.1.107
   1,2-Diisoheptadecanoyl-sn-glycerol + ATP → ADP + H+ + 1,2-diisoheptadecanoyl-sn-glycerol 3-phosphate (15-methyl-hexadecanoyl, iso-C17)  (cytosol)
   Genes: HD73_RS22935

128. glycerol-3-phosphate cytidylyltransferase (G3PCT), EC 2.7.7.39
   CTP + Glycerol 3-phosphate + H+ → CDPglycerol + Diphosphate  (cytosol)

129. Glycerol-3-Phosphate Dehydrogenase (NAD) (G3PD1), EC 1.1.1.94
   Glycerol 3-phosphate + NAD+ ⇌ Dihydroxyacetone phosphate + H+ + NADH  (cytosol)
   Genes: HD73_RS08990

130. Alkaline Phosphatase (ALKP), EC 3.1.3.1
   Dihydroxyacetone phosphate + H2O → glycerone + phosphate  (cytosol)
   Genes: HD73_RS15035 or HD73_RS23165

131. dihydroxyacetone kinase (DHAK), EC 2.7.1.29
   ATP + glycerone → ADP + Dihydroxyacetone phosphate + H+  (cytosol)
   Genes: HD73_RS06040 or HD73_RS31125

132. glycerol-3-phosphate dehydrogenase (NADP) (G3PD2), EC 1.1.1.94
   Glycerol 3-phosphate + NADP+ → Dihydroxyacetone phosphate + H+ + NADPH  (cytosol)
   Genes: HD73_RS08990

133. glycerol-3-phosphate dehydrogenase (ubiquinone-8) (G3PD5), EC 1.1.99.5
   Glycerol 3-phosphate + Ubiquinone-8 → Dihydroxyacetone phosphate + Ubiquinol-8  (cytosol)
   Genes: HD73_RS06305

134. glycerol-3-phosphate dehydrogenase (menaquinone-8) (G3PD6), EC 1.1.99.5
   Glycerol 3-phosphate + Menaquinone 8 → Dihydroxyacetone phosphate + Menaquinol 8  (cytosol)
   Genes: HD73_RS06305

135. glycerol-3-phosphate dehydrogenase (demethylmenaquinone-8) (G3PD7), EC 1.1.99.5
   2-Demethylmenaquinone 8 + Glycerol 3-phosphate → 2-Demethylmenaquinol 8 + Dihydroxyacetone phosphate  (cytosol)
   Genes: HD73_RS06305

136. glycerol 3 phosphate dehydrogenase FAD irreversible (G3PD8i)
   FAD + Glycerol 3-phosphate → Dihydroxyacetone phosphate + FADH2  (cytosol)
   Genes: HD73_RS06305

137. Phosphatidylserine syntase (n-C14:0) (PSSA140), EC 2.7.8.8
   CDP-1,2-ditetradecanoylglycerol + L-serine → CMP + H+ + phosphatidylserine (ditetradecanoyl, n-C14:0)  (cytosol)
   Genes: HD73_RS08545 or HD73_RS18695

138. Phosphatidylserine decarboxylase (n-C14:0) (PSD140), EC 4.1.1.65
   H+ + phosphatidylserine (ditetradecanoyl, n-C14:0) → CO2 + phosphatidylethanolamine (ditetradecanoyl, n-C14:0)  (cytosol)
   Genes: HD73_RS23125

139. anteisopentadecanoyl-UDP-glucosyltransferase (monoglucosyl) (AIPDUDPMG)
   1,2-Dianteisopentadecanoyl-sn-glycerol + UDPglucose ⇌ H+ + Monoglucosyl-1,2 dianteisopentadecanoylglycerol + UDP  (cytosol)
   Genes: HD73_RS03130

140. anteisopentadecanoyl-UDP-glucosyltransferase (diglucosyl) (AIPDUDPG)
   Monoglucosyl-1,2 dianteisopentadecanoylglycerol + UDPglucose ⇌ Diglucosyl-1,2 dianteisopentadecanoylglycerol + H+ + UDP  (cytosol)
   Genes: HD73_RS03130

141. apolipoprotein N acyl transferase (APAT), EC 2.3.1.-
   Acetyl-CoA + H2O + 2,3,4,5-Tetrahydrodipicolinate ⇌ N Acetyl L 2 amino 6 oxopimelate + CoA  (cytosol)
   Genes: 1279365.3.4296.peg

142. 6-carboxyhexanoate-CoA ligase (CHCOAL), EC 6.2.1.14
   ATP + CoA + Pimelate → AMP + Pimeloyl-CoA + Diphosphate  (cytosol)

143. diacylglycerol kinase (n-C12:0) (DAGK120), EC 2.7.1.107
   1,2-Diacyl-sn-glycerol (didodecanoyl, n-C12:0) + ATP → ADP + H+ + 1,2-didodecanoyl-sn-glycerol 3-phosphate  (cytosol)
   Genes: HD73_RS22935

144. diacylglycerol kinase (n-C14:0) (DAGK140), EC 2.7.1.107
   1,2-Diacyl-sn-glycerol (ditetradecanoyl, n-C14:0) + ATP → ADP + H+ + 1,2-ditetradecanoyl-sn-glycerol 3-phosphate  (cytosol)
   Genes: HD73_RS22935

145. diacylglycerol kinase (n-C14:1) (DAGK141), EC 2.7.1.107
   1,2-Diacyl-sn-glycerol (ditetradec-7-enoyl, n-C14:1) + ATP → ADP + H+ + 1,2-ditetradec-7-enoyl-sn-glycerol 3-phosphate  (cytosol)
   Genes: HD73_RS22935

146. diacylglycerol kinase (n-C16:0) (DAGK160), EC 2.7.1.107
   1,2-Diacyl-sn-glycerol (dihexadecanoyl, n-C16:0) + ATP → ADP + H+ + 1,2-dihexadecanoyl-sn-glycerol 3-phosphate  (cytosol)
   Genes: HD73_RS22935

147. diacylglycerol kinase (n-C16:1) (DAGK161), EC 2.7.1.107
   1,2-Diacyl-sn-glycerol (dihexadec-9-enoyl, n-C16:1) + ATP → ADP + H+ + 1,2-dihexadec-9-enoyl-sn-glycerol 3-phosphate  (cytosol)
   Genes: HD73_RS22935

148. diacylglycerol kinase (n-C18:0) (DAGK180), EC 2.7.1.107
   1,2-Diacyl-sn-glycerol (dioctadecanoyl, n-C18:0) + ATP → ADP + H+ + 1,2-dioctadecanoyl-sn-glycerol 3-phosphate  (cytosol)
   Genes: HD73_RS22935

149. diacylglycerol kinase (n-C18:1) (DAGK181), EC 2.7.1.107
   1,2-Diacyl-sn-glycerol (dioctadec-11-enoyl, n-C18:1) + ATP → ADP + H+ + 1,2-dioctadec-11-enoyl-sn-glycerol 3-phosphate  (cytosol)
   Genes: HD73_RS22935

150. Glycerophosphodiester Phosphodiesterase (Glycerophosphocholine) (GPDDA1), EC 3.1.4.2, 3.1.4.46
   sn-Glycero-3-phosphocholine + H2O → Choline + Glycerol 3-phosphate + H+  (cytosol)
   Genes: (HD73_RS22260 or HD73_RS03630) or (HD73_RS16665 or HD73_RS18620)

151. anteisopentadecanoyl-Diacylglycerol kinase (IAPDGK), EC 2.7.1.107
   1,2-Dianteisopentadecanoyl-sn-glycerol + ATP → ADP + H+ + 1,2-dianteisopentadecanoyl-sn-glycerol 3-phosphate (12-methyl-tetradecanoyl, anteiso-C15)  (cytosol)
   Genes: HD73_RS22935

152. isohexadecanoyl-Diacylglycerol kinase (IHXDGK), EC 2.7.1.107
   1,2-Diisohexadecanoyl-sn-glycerol + ATP → ADP + H+ + 1,2-diisohexadecanoyl-sn-glycerol 3-phosphate (14-methyl-pentadecanoyl, iso-C16)  (cytosol)
   Genes: HD73_RS22935

153. isopentadecanoyl-Diacylglycerol kinase (IPDGK), EC 2.7.1.107
   1,2-Diisopentadecanoyl-sn-glycerol + ATP → ADP + H+ + 1,2-diisopentadecanoyl-sn-glycerol 3-phosphate (13-methyl-tetradecanoyl, iso-C15)  (cytosol)
   Genes: HD73_RS22935

154. isotetradecanoyl-Diacylglycerol kinase (ITDGK), EC 2.7.1.107
   1,2-Diisotetradecanoyl-sn-glycerol + ATP → ADP + H+ + 1,2-diisotetradecanoyl-sn-glycerol 3-phosphate (12-methyl-tridecanoyl, iso-C14)  (cytosol)
   Genes: HD73_RS22935

155. Lysophospholipase L1 (2-acylglycerophosphoethanolamine, n-C12:0) (LPLIPAL1E120), EC 3.1.1.5
   1-Acyl-sn-glycero-3-phosphoethanolamine (n-C12:0) + H2O → laurate + sn-Glycero-3-phosphoethanolamine + H+  (cytosol)
   Genes: HD73_RS21510 or HD73_RS25215

156. Glycerophosphodiester phosphodiesterase (Glycerophosphoethanolamine) (GPDDA2), EC 3.1.4.46
   sn-Glycero-3-phosphoethanolamine + H2O → Ethanolamine + Glycerol 3-phosphate + H+  (cytosol)
   Genes: (HD73_RS03630 or HD73_RS22260) or (HD73_RS18620 or HD73_RS16665)

157. Lysophospholipase L1 (2-acylglycerophosphoethanolamine, n-C14:0) (LPLIPAL1E140), EC 3.1.1.5
   1-Acyl-sn-glycero-3-phosphoethanolamine (n-C14:0) + H2O → sn-Glycero-3-phosphoethanolamine + H+ + tetradecanoate (n-C14:0)  (cytosol)
   Genes: HD73_RS21510 or HD73_RS25215

158. Lysophospholipase L1 (2-acylglycerophosphoethanolamine, n-C14:1) (LPLIPAL1E141), EC 3.1.1.5
   1-Acyl-sn-glycero-3-phosphoethanolamine (n-C14:1) + H2O → sn-Glycero-3-phosphoethanolamine + H+ + tetradecenoate (n-C14:1)  (cytosol)
   Genes: HD73_RS21510 or HD73_RS25215

159. Lysophospholipase L1 (2-acylglycerophosphoethanolamine, n-C16:0) (LPLIPAL1E160), EC 3.1.1.5
   1-Acyl-sn-glycero-3-phosphoethanolamine (n-C16:0) + H2O → sn-Glycero-3-phosphoethanolamine + H+ + Hexadecanoate (n-C16:0)  (cytosol)
   Genes: HD73_RS25215 or HD73_RS21510

160. Lysophospholipase L1 (2-acylglycerophosphoethanolamine, n-C16:1) (LPLIPAL1E161), EC 3.1.1.5
   1-Acyl-sn-glycero-3-phosphoethanolamine (n-C16:1) + H2O → sn-Glycero-3-phosphoethanolamine + H+ + Hexadecenoate (n-C16:1)  (cytosol)
   Genes: HD73_RS21510 or HD73_RS25215

161. Lysophospholipase L1 (2-acylglycerophosphoethanolamine, n-C18:0) (LPLIPAL1E180), EC 3.1.1.5
   1-Acyl-sn-glycero-3-phosphoethanolamine (n-C18:0) + H2O → sn-Glycero-3-phosphoethanolamine + H+ + octadecanoate (n-C18:0)  (cytosol)
   Genes: HD73_RS21510 or HD73_RS25215

162. Lysophospholipase L1 (2-acylglycerophosphoethanolamine, n-C18:1) (LPLIPAL1E181), EC 3.1.1.5
   1-Acyl-sn-glycero-3-phosphoethanolamine (n-C18:1) + H2O → sn-Glycero-3-phosphoethanolamine + H+ + octadecenoate (n-C18:1)  (cytosol)
   Genes: HD73_RS21510 or HD73_RS25215

163. Lysophospholipase L1 (2-acylglycerophosphoglycerol, n-C12:0) (LPLIPAL1G120), EC 3.1.1.5
   1-Acyl-sn-glycero-3-phosphoglycerol (n-C12:0) + H2O → laurate + Glycerophosphoglycerol + H+  (cytosol)
   Genes: HD73_RS21510 or HD73_RS25215

164. Glycerophosphodiester phosphodiesterase (Glycerophosphoglycerol) (GPDDA4), EC 3.1.4.46
   Glycerophosphoglycerol + H2O → Glycerol 3-phosphate + Glycerol + H+  (cytosol)
   Genes: (HD73_RS22260 or HD73_RS03630) or (HD73_RS16665 or HD73_RS18620)

165. Lysophospholipase L1 (2-acylglycerophosphoglycerol, n-C14:0) (LPLIPAL1G140), EC 3.1.1.5
   1-Acyl-sn-glycero-3-phosphoglycerol (n-C14:0) + H2O → Glycerophosphoglycerol + H+ + tetradecanoate (n-C14:0)  (cytosol)
   Genes: HD73_RS25215 or HD73_RS21510

166. Lysophospholipase L1 (2-acylglycerophosphoglycerol, n-C14:1) (LPLIPAL1G141), EC 3.1.1.5
   1-Acyl-sn-glycero-3-phosphoglycerol (n-C14:1) + H2O → Glycerophosphoglycerol + H+ + tetradecenoate (n-C14:1)  (cytosol)
   Genes: HD73_RS21510 or HD73_RS25215

167. Lysophospholipase L1 (2-acylglycerophosphoglycerol, n-C16:0) (LPLIPAL1G160), EC 3.1.1.5
   1-Acyl-sn-glycero-3-phosphoglycerol (n-C16:0) + H2O → Glycerophosphoglycerol + H+ + Hexadecanoate (n-C16:0)  (cytosol)
   Genes: HD73_RS21510 or HD73_RS25215

168. Lysophospholipase L1 (2-acylglycerophosphoglycerol, n-C16:1) (LPLIPAL1G161), EC 3.1.1.5
   1-Acyl-sn-glycero-3-phosphoglycerol (n-C16:1) + H2O → Glycerophosphoglycerol + H+ + Hexadecenoate (n-C16:1)  (cytosol)
   Genes: HD73_RS21510 or HD73_RS25215

169. Lysophospholipase L1 (2-acylglycerophosphoglycerol, n-C18:0) (LPLIPAL1G180), EC 3.1.1.5
   1-Acyl-sn-glycero-3-phosphoglycerol (n-C18:0) + H2O → Glycerophosphoglycerol + H+ + octadecanoate (n-C18:0)  (cytosol)
   Genes: HD73_RS25215 or HD73_RS21510

170. Lysophospholipase L1 (2-acylglycerophosphoglycerol, n-C18:1) (LPLIPAL1G181), EC 3.1.1.5
   1-Acyl-sn-glycero-3-phosphoglycerol (n-C18:1) + H2O → Glycerophosphoglycerol + H+ + octadecenoate (n-C18:1)  (cytosol)
   Genes: HD73_RS25215 or HD73_RS21510

171. Lysophospholipase L2 (2-acylglycerophosphotidate, n-C12:0) (LPLIPAL2A120), EC 3.1.1.5
   2-dodecanoyl-sn-glycerol 3-phosphate + H2O → laurate + Glycerol 3-phosphate + 2 H+  (cytosol)
   Genes: HD73_RS25215 or HD73_RS21510

172. Lysophospholipase L2 (2-acylglycerophosphotidate, n-C14:0) (LPLIPAL2A140), EC 3.1.1.5
   2-tetradecanoyl-sn-glycerol 3-phosphate + H2O → Glycerol 3-phosphate + 2 H+ + tetradecanoate (n-C14:0)  (cytosol)
   Genes: HD73_RS25215 or HD73_RS21510

173. Lysophospholipase L2 (2-acylglycerophosphotidate, n-C14:1) (LPLIPAL2A141), EC 3.1.1.5
   2-tetradec-7-enoyl-sn-glycerol 3-phosphate + H2O → Glycerol 3-phosphate + 2 H+ + tetradecenoate (n-C14:1)  (cytosol)
   Genes: HD73_RS21510 or HD73_RS25215

174. Lysophospholipase L2 (2-acylglycerophosphotidate, n-C16:0) (LPLIPAL2A160), EC 3.1.1.5
   2-hexadecanoyl-sn-glycerol 3-phosphate + H2O → Glycerol 3-phosphate + 2 H+ + Hexadecanoate (n-C16:0)  (cytosol)
   Genes: HD73_RS21510 or HD73_RS25215

175. Lysophospholipase L2 (2-acylglycerophosphotidate, n-C16:1) (LPLIPAL2A161), EC 3.1.1.5
   2-hexadec-9-enoyl-sn-glycerol 3-phosphate + H2O → Glycerol 3-phosphate + 2 H+ + Hexadecenoate (n-C16:1)  (cytosol)
   Genes: HD73_RS21510 or HD73_RS25215

176. Lysophospholipase L2 (2-acylglycerophosphotidate, n-C18:0) (LPLIPAL2A180), EC 3.1.1.5
   2-octadecanoyl-sn-glycerol 3-phosphate + H2O → Glycerol 3-phosphate + 2 H+ + octadecanoate (n-C18:0)  (cytosol)
   Genes: HD73_RS25215 or HD73_RS21510

177. Lysophospholipase L2 (2-acylglycerophosphotidate, n-C18:1) (LPLIPAL2A181), EC 3.1.1.5
   2-octadec-11-enoyl-sn-glycerol 3-phosphate + H2O → Glycerol 3-phosphate + 2 H+ + octadecenoate (n-C18:1)  (cytosol)
   Genes: HD73_RS21510 or HD73_RS25215

178. Lysophospholipase L2 (2-acylglycerophosphoethanolamine, n-C12:0) (LPLIPAL2E120), EC 3.1.1.5
   2-Acyl-sn-glycero-3-phosphoethanolamine (n-C12:0) + H2O → laurate + sn-Glycero-3-phosphoethanolamine + H+  (cytosol)
   Genes: HD73_RS21510 or HD73_RS25215

179. Lysophospholipase L2 (2-acylglycerophosphoethanolamine, n-C14:0) (LPLIPAL2E140), EC 3.1.1.5
   2-Acyl-sn-glycero-3-phosphoethanolamine (n-C14:0) + H2O → sn-Glycero-3-phosphoethanolamine + H+ + tetradecanoate (n-C14:0)  (cytosol)
   Genes: HD73_RS25215 or HD73_RS21510

180. Lysophospholipase L2 (2-acylglycerophosphoethanolamine, n-C14:1) (LPLIPAL2E141), EC 3.1.1.5
   2-Acyl-sn-glycero-3-phosphoethanolamine (n-C14:1) + H2O → sn-Glycero-3-phosphoethanolamine + H+ + tetradecenoate (n-C14:1)  (cytosol)
   Genes: HD73_RS21510 or HD73_RS25215

181. Lysophospholipase L2 (2-acylglycerophosphoethanolamine, n-C16:0) (LPLIPAL2E160), EC 3.1.1.5
   2-Acyl-sn-glycero-3-phosphoethanolamine (n-C16:0) + H2O → sn-Glycero-3-phosphoethanolamine + H+ + Hexadecanoate (n-C16:0)  (cytosol)
   Genes: HD73_RS25215 or HD73_RS21510

182. Lysophospholipase L2 (2-acylglycerophosphoethanolamine, n-C16:1) (LPLIPAL2E161), EC 3.1.1.5
   2-Acyl-sn-glycero-3-phosphoethanolamine (n-C16:1) + H2O → sn-Glycero-3-phosphoethanolamine + H+ + Hexadecenoate (n-C16:1)  (cytosol)
   Genes: HD73_RS21510 or HD73_RS25215

183. Lysophospholipase L2 (2-acylglycerophosphoethanolamine, n-C18:0) (LPLIPAL2E180), EC 3.1.1.5
   2-Acyl-sn-glycero-3-phosphoethanolamine (n-C18:0) + H2O → sn-Glycero-3-phosphoethanolamine + H+ + octadecanoate (n-C18:0)  (cytosol)
   Genes: HD73_RS21510 or HD73_RS25215

184. Lysophospholipase L2 (2-acylglycerophosphoethanolamine, n-C18:1) (LPLIPAL2E181), EC 3.1.1.5
   2-Acyl-sn-glycero-3-phosphoethanolamine (n-C18:1) + H2O → sn-Glycero-3-phosphoethanolamine + H+ + octadecenoate (n-C18:1)  (cytosol)
   Genes: HD73_RS25215 or HD73_RS21510

185. Lysophospholipase L2 (2-acylglycerophosphoglycerol, n-C12:0) (LPLIPAL2G120), EC 3.1.1.5
   2-Acyl-sn-glycero-3-phosphoglycerol (n-C12:0) + H2O → laurate + Glycerophosphoglycerol + H+  (cytosol)
   Genes: HD73_RS21510 or HD73_RS25215

186. Lysophospholipase L2 (2-acylglycerophosphoglycerol, n-C14:0) (LPLIPAL2G140), EC 3.1.1.5
   2-Acyl-sn-glycero-3-phosphoglycerol (n-C14:0) + H2O → Glycerophosphoglycerol + H+ + tetradecanoate (n-C14:0)  (cytosol)
   Genes: HD73_RS21510 or HD73_RS25215

187. Lysophospholipase L2 (2-acylglycerophosphoglycerol, n-C14:1) (LPLIPAL2G141), EC 3.1.1.5
   2-Acyl-sn-glycero-3-phosphoglycerol (n-C14:1) + H2O → Glycerophosphoglycerol + H+ + tetradecenoate (n-C14:1)  (cytosol)
   Genes: HD73_RS21510 or HD73_RS25215

188. Lysophospholipase L2 (2-acylglycerophosphoglycerol, n-C16:0) (LPLIPAL2G160), EC 3.1.1.5
   2-Acyl-sn-glycero-3-phosphoglycerol (n-C16:0) + H2O → Glycerophosphoglycerol + H+ + Hexadecanoate (n-C16:0)  (cytosol)
   Genes: HD73_RS25215 or HD73_RS21510

189. Lysophospholipase L2 (2-acylglycerophosphoglycerol, n-C16:1) (LPLIPAL2G161), EC 3.1.1.5
   2-Acyl-sn-glycero-3-phosphoglycerol (n-C16:1) + H2O → Glycerophosphoglycerol + H+ + Hexadecenoate (n-C16:1)  (cytosol)
   Genes: HD73_RS25215 or HD73_RS21510

190. Lysophospholipase L2 (2-acylglycerophosphoglycerol, n-C18:0) (LPLIPAL2G180), EC 3.1.1.5
   2-Acyl-sn-glycero-3-phosphoglycerol (n-C18:0) + H2O → Glycerophosphoglycerol + H+ + octadecanoate (n-C18:0)  (cytosol)
   Genes: HD73_RS21510 or HD73_RS25215

191. Lysophospholipase L2 (2-acylglycerophosphoglycerol, n-C18:1) (LPLIPAL2G181), EC 3.1.1.5
   2-Acyl-sn-glycero-3-phosphoglycerol (n-C18:1) + H2O → Glycerophosphoglycerol + H+ + octadecenoate (n-C18:1)  (cytosol)
   Genes: HD73_RS25215 or HD73_RS21510